Pathway: Folate transport and metabolism - Thauera humireducens SgZ-1
KEGG pathway thu04981
Organism: Thauera humireducens SgZ-1 (Prokaryotes > Bacteria > Betaproteobacteria > Thauera)
Derived from the reference map by orthology, which does not show that the pathway is active here.
Class: Organismal Systems > Digestive system

Genes
* AC731_010535: diacylglycerol kinase [K00287; EC 1.5.1.3]
* glyA (AC731_009830): serine hydroxymethyltransferase [K00600; EC 2.1.2.1]
* AC731_010530: thymidylate synthase [K00560; EC 2.1.1.45]
* AC731_015950: methionine synthase [K00548; EC 2.1.1.13]
